One subsystem of iRM588 (opencobra/m_model_collection), a genome-scale metabolic model of Geobacter sulfurreducens PCA: 4 reactions and 3 genes.
The model file names no subsystems; reactions are grouped by the subsystem or pathway that their identifiers have in BiGG, VMH, KEGG or MetaCyc, so a group may be only a fragment of its pathway.

1. Phosphoglycerate dehydrogenase, EC 1.1.1.95
   nad + 3pg -> h + nadh + 3php  (cytoplasm)
   Genes: GSU1198

2. Phosphoserine transaminase, EC 2.6.1.52
   glu-L + 3php -> pser-L + akg  (cytoplasm)
   Genes: GSU3260

3. Phosphoserine phosphatase (L-serine), EC 3.1.3.3
   h2o + pser-L -> ser-L + pi  (cytoplasm)

4. L-serine deaminase, EC 4.3.1.15, 4.3.1.17, 4.3.1.19
   ser-L -> pyr + nh4  (cytoplasm)
   Genes: GSU0486

Subsystem: Glycine and Serine Metabolism